One subsystem of AGORA2 Enterococcus faecium UAA910, a genome-scale metabolic model of Enterococcus faecium UAA910, version 2.01: 13 reactions and 15 genes.

- 5-Deoxyadenosine + H2O → 5-deoxyribose + Adenine in the cytosol. 5-deoxyadenosine nuclosidase, no gene assigned.
- agmatinium(2+) + H2O → N-Carbamoylputrescine + Ammonium in the cytosol. Agmantine deiminase (EC 3.5.3.12), encoded by SMO_RS07810 or SMO_RS07800. MetaNetX MNXR81576.
- L-arginine + H2O → L-citrulline + Ammonium in the cytosol. Arginine deiminase (EC 3.5.3.6), encoded by SMO_RS09120. MetaNetX MNXR81722.
- ATP + CO2 + Ammonium ⇌ ADP + Carbamoyl phosphate + 2 H+ in the cytosol. Carbamate kinase (EC 2.7.2.2), encoded by SMO_RS09110 or SMO_RS07805. MetaNetX MNXR81878.
- 2-Oxoglutarate + erythro-4-hydroxy-L-glutamate(1-) → 4-hydroxy-2-oxoglutarate(2-) + L-glutamate in the cytosol. L-Erythro-4-Hydroxyglutamate:2-Oxoglutarate Aminotransferase (EC 2.6.1.1), encoded by SMO_RS09615 or SMO_RS10360 or SMO_RS11210. MetaNetX MNXR33771.
- 4-hydroxy-2-oxoglutarate(2-) ⇌ glyoxylate + Pyruvate in the cytosol. 2-dehydro-3-deoxy-phosphogluconate aldolase (EC 4.1.2.14), encoded by SMO_RS04555 and SMO_RS04555. MetaNetX MNXR1487.
- ATP + L-glutamate → ADP + L-Glutamate 5-phosphate in the cytosol. glutamate 5-kinase (EC 2.7.2.11), encoded by 1157477.3.530.peg. MetaNetX MNXR32778.
- L-Glutamate 5-phosphate + H+ + NADPH ⇌ L-Glutamate 5-semialdehyde + NADP+ + phosphate in the cytosol. Glutamate-5-semialdehyde dehydrogenase, reversible (EC 1.2.1.41), encoded by 1157477.3.529.peg. MetaNetX MNXR2454.
- N(2)-acetyl-L-ornithine + L-glutamate ⇌ N-acetyl-L-glutamate(2-) + Ornithine in the cytosol. ornithine transacetylase (EC 2.3.1.35), encoded by 1157477.3.2463_17.peg. MetaNetX MNXR32051.
- Ornithine → Ammonium + L-proline in the cytosol. ornithine cyclodeaminase (EC 4.3.1.12), encoded by 1157477.3.2483.peg. MetaNetX MNXR83536.
- NADP+ + L-proline ⇌ 1-Pyrroline-5-carboxylate + 2 H+ + NADPH in the cytosol. L-ProlineNADP+ 5-oxidoreductase (EC 1.5.1.2), encoded by SMO_RS12220. MetaNetX MNXR7299.
- NAD+ + L-proline → 1-Pyrroline-5-carboxylate + 2 H+ + NADH in the cytosol. L-ProlineNAD+ 5-Oxidoreductase (EC 1.5.1.2, 1.5.99.8), encoded by SMO_RS12220. Rhea 14108; KEGG R01248; MetaNetX MNXR102303.
- 5-Methylthioadenosine + H2O → 5-Methylthio-D-ribose + Adenine in the cytosol. methylthioadenosine nucleosidase (EC 3.2.2.16), encoded by SMO_RS11270 and SMO_RS11270. MetaNetX MNXR3638.

Genes: SMO_RS07810, SMO_RS07800, SMO_RS09120, SMO_RS09110, SMO_RS07805, SMO_RS04555, SMO_RS09615, SMO_RS10360, SMO_RS11210, 1157477.3.529.peg, 1157477.3.530.peg, SMO_RS11270, 1157477.3.2483.peg, 1157477.3.2463_17.peg, SMO_RS12220

Subsystem: Arginine and proline metabolism